Respiratory chain in Helicobacter cinaedi CCUG 18818 ATCC BAA 847
Subsystem of EMBL GEMs Helicobacter cinaedi CCUG 18818 ATCC BAA 847, a genome-scale metabolic model of Helicobacter cinaedi CCUG 18818 ATCC BAA 847. It holds 6 reactions and 28 genes.
The model file names no subsystems; reactions are grouped by the subsystem or pathway that their identifiers have in BiGG, VMH, KEGG or MetaCyc, so a group may be only a fragment of its pathway.

- 2 H+ [cytosol] + 2 Ferricytochrome c-553 [cytosol] + Menaquinol 6 [cytosol] -> 4 H+ [extracellular space] + Menaquinone 6 [cytosol] + 2 Ferrocytochrome c-553 [cytosol]. BC10 new, encoded by WP_002956158.1 and WP_002957008.1 and WP_014667499.1 and WP_015453201.1.
- 5.98 H+ [cytosol] + O2 [cytosol] + 4 Ferrocytochrome c-553 [cytosol] -> 1.99 H2O [cytosol] + 0.005 Superoxide anion [cytosol] + 2 H+ [extracellular space] + 4 Ferricytochrome c-553 [cytosol]. CYOO HP, encoded by WP_002955936.1 and WP_002955937.1 and WP_002955938.1 and WP_002955939.1 and WP_002957008.1.
- 2 H+ [cytosol] + H2 [extracellular space] + Menaquinone 6 [cytosol] -> 2 H+ [extracellular space] + Menaquinol 6 [cytosol]. HYDA1, encoded by WP_002956440.1 and WP_002956442.1 and WP_002956443.1 and WP_015453392.1.
- D-Lactate + Menaquinone 6 -> Pyruvate + Menaquinol 6 in the cytosol. LDH D1, encoded by WP_002955922.1.
- H+ + Nicotinamide adenine dinucleotide phosphate - reduced + Menaquinone 6 -> Nicotinamide adenine dinucleotide phosphate + Menaquinol 6 in the cytosol. NADPHQR, encoded by WP_002955902.1.
- 3 H+ [cytosol] + Nicotinamide adenine dinucleotide phosphate - reduced [cytosol] + Menaquinone 6 [cytosol] -> Nicotinamide adenine dinucleotide phosphate [cytosol] + 2 H+ [extracellular space] + Menaquinol 6 [cytosol]. NDH 1, encoded by WP_002956316.1 and WP_002956318.1 and WP_002956319.1 and WP_002956320.1 and WP_002956321.1 and WP_002956322.1 and WP_002956323.1 and WP_002956324.1 and WP_002956325.1 and WP_002956327.1 and WP_002956328.1 and WP_015453341.1 and WP_015453342.1 and WP_015453343.1.